AAA028K15Balanced (celawson87/reverseEcology), a genome-scale metabolic model of an organism or community that the file does not name: subsystems with one or two reactions

Dehydrogenase complexes|Protein degradation
- H+ + H2O + met-L-ala-L <=> L-Methionine + L-Alanine in the cytoplasm. aminopeptidase, encoded by AAA028K15_AnnotatedGenome.CDS.840.

Common Pathway For Synthesis of Aromatic Compounds (DAHP synthase to chorismate)|Chorismate Synthesis
- DAHP => H+ + 5-Dehydroquinate + Phosphate in the cytoplasm. 2-Dehydro-3-deoxy-D-arabino-heptonate 7-phosphate phosphate-lyase (EC 4.2.3.4, 4.6.1.3), encoded by AAA028K15_AnnotatedGenome.CDS.838.
- 3-phosphoshikimate + Phosphoenolpyruvate <=> H+ + Phosphate + 5-O--1-Carboxyvinyl-3-phosphoshikimate in the cytoplasm. Phosphoenolpyruvate:3-phosphoshikimate (EC 2.5.1.19), encoded by AAA028K15_AnnotatedGenome.CDS.611.

Colanic acid biosynthesis
- NADP + GDP-L-fucose <=> H+ + NADPH + GDP-4-dehydro-D-rhamnose in the cytoplasm. GDP-L-fucose:NADP+ 4-oxidoreductase (3,5-epimerizing) (EC 1.1.1.271), encoded by AAA028K15_AnnotatedGenome.CDS.788.

Proline Synthesis|A Hypothetical Protein Related to Proline Metabolism|Proline, 4-hydroxyproline uptake and utilization
- NAD + L-Proline <=> H+ + NADH + 1-Pyrroline-5-carboxylate in the cytoplasm. L-Proline:NAD+ 5-oxidoreductase (EC 1.5.1.2), encoded by AAA028K15_AnnotatedGenome.CDS.466.
- NADP + L-Proline <=> H+ + NADPH + 1-Pyrroline-5-carboxylate in the cytoplasm. L-Proline:NADP+ 5-oxidoreductase (EC 1.5.1.2), encoded by AAA028K15_AnnotatedGenome.CDS.466.

Cysteine Biosynthesis
- H2S + O-Acetyl-L-serine => H+ + L-Cysteine + Acetate in the cytoplasm. O3-Acetyl-L-serine acetate-lyase (adding hydrogen sulfide) (EC 2.5.1.47, 2.5.1.65, 4.2.99.8), encoded by AAA028K15_AnnotatedGenome.CDS.779.

Succinate dehydrogenase
- 2 H+ [cytoplasm] + 0.5 O2 [cytoplasm] + Menaquinol 8 [cytoplasm] => H2O [cytoplasm] + 2 H+ [extracellular] + Menaquinone 8 [cytoplasm]. cytochrome oxidase bd (menaquinol-8: 2 protons), encoded by AAA028K15_AnnotatedGenome.CDS.481 or AAA028K15_AnnotatedGenome.CDS.480.
- 2.5 H+ [cytoplasm] + 0.5 O2 [cytoplasm] + Ubiquinol-8 [cytoplasm] => H2O [cytoplasm] + 2.5 H+ [extracellular] + Ubiquinone-8 [cytoplasm]. cytochrome oxidase bo3 (ubiquinol-8: 2.5 protons), encoded by unknown genes and (AAA028K15_AnnotatedGenome.CDS.481 or AAA028K15_AnnotatedGenome.CDS.480) and unknown genes.

Glutamine, Glutamate, Aspartate and Asparagine Biosynthesis
- ATP + NH3 + L-Glutamate => H+ + Phosphate + ADP + L-Glutamine in the cytoplasm. L-Glutamate:ammonia ligase (ADP-forming) (EC 6.3.1.2), encoded by AAA028K15_AnnotatedGenome.CDS.456 or AAA028K15_AnnotatedGenome.CDS.457.

Branched-Chain Amino Acid Biosynthesis
- L-Threonine => NH3 + 2-Oxobutyrate in the cytoplasm. L-threonine ammonia-lyase (EC 4.3.1.19), encoded by AAA028K15_AnnotatedGenome.CDS.500.

Peptidoglycan Biosynthesis|Poly-gamma-glutamate biosynthesis|Peptidoglycan Biosynthesis 2|Glutamine, Glutamate, Aspartate and Asparagine Biosynthesis
- L-Glutamate <=> D-Glutamate in the cytoplasm. L-Glutamate racemase (EC 5.1.1.3), encoded by AAA028K15_AnnotatedGenome.CDS.781.

Coenzyme A Biosynthesis
- ATP + Dephospho-CoA => CoA + ADP in the cytoplasm. ATP:dephospho-CoA 3'-phosphotransferase (EC 2.7.1.24), encoded by AAA028K15_AnnotatedGenome.CDS.568.

YgfZ|Histidine Biosynthesis|Zinc regulated enzymes
- H2O + Phosphoribosyl-ATP => PPi + Phosphoribosyl-AMP in the cytoplasm. Phosphoribosyl-ATP pyrophosphohydrolase (EC 3.6.1.31), encoded by unknown gene and AAA028K15_AnnotatedGenome.CDS.701.
- H2O + Phosphoribosyl-AMP <=> phosphoribosylformiminoaicar-phosphate in the cytoplasm. 1-(5-phospho-D-ribosyl)-AMP 1,6-hydrolase (EC 3.5.4.19), encoded by unknown gene and AAA028K15_AnnotatedGenome.CDS.701.

Histidine Biosynthesis|Tryptophan synthesis
- phosphoribosylformiminoaicar-phosphate <=> phosphoribulosylformimino-AICAR-phosphate in the cytoplasm. N-(5'-Phospho-D-ribosylformimino)-5-amino-1- (EC 5.3.1.16), encoded by AAA028K15_AnnotatedGenome.CDS.704.

Hexitol degradation|Calvin-Benson cycle|Formaldehyde assimilation: Ribulose monophosphate pathway|Glycolysis and Gluconeogenesis
- D-fructose-1,6-bisphosphate <=> Glyceraldehyde3-phosphate + Glycerone-phosphate in the cytoplasm. D-Fructose-1,6-bisphosphate D-glyceraldehyde-3-phosphate-lyase (EC 4.1.2.13), encoded by AAA028K15_AnnotatedGenome.CDS.626.
- Sedoheptulose 1,7-bisphosphate <=> Glycerone-phosphate + D-Erythrose4-phosphate in the cytoplasm. Sedoheptulose 1,7-bisphosphate D-glyceraldehyde-3-phosphate-lyase (EC 4.1.2.13), encoded by AAA028K15_AnnotatedGenome.CDS.626.

Arginine Biosynthesis extended
- 2-Oxoglutarate + N-Acetylornithine <=> L-Glutamate + 2-Acetamido-5-oxopentanoate in the cytoplasm. N2-Acetyl-L-ornithine:2-oxoglutarate aminotransferase (EC 2.6.1.11), encoded by AAA028K15_AnnotatedGenome.CDS.636.

Creatine and Creatinine Degradation|pyrimidine conversions
- H+ + H2O + Cytosine => NH3 + Uracil in the cytoplasm. Cytosine aminohydrolase (EC 3.5.4.1), encoded by AAA028K15_AnnotatedGenome.CDS.598.
- H+ + H2O + 5-Methylcytosine => NH3 + Thymine in the cytoplasm. 5-Methylcytosine aminohydrolase (EC 3.5.4.1), encoded by AAA028K15_AnnotatedGenome.CDS.598.

Threonine and Homoserine Biosynthesis|Phenylalanine synthesis|Proline, 4-hydroxyproline uptake and utilization|Aminotransferases:Aromatic Pathway and More, A work in progress|Glutamine, Glutamate, Aspartate and Asparagine Biosynthesis
- L-Aspartate + 2-Oxoglutarate <=> L-Glutamate + Oxaloacetate in the cytoplasm. L-Aspartate:2-oxoglutarate aminotransferase (EC 2.6.1.1), encoded by AAA028K15_AnnotatedGenome.CDS.591.
- 2-Oxoglutarate + 4-Hydroxy-L-glutamate <=> L-Glutamate + 4-Hydroxy-2-oxoglutarate in the cytoplasm. 4-Hydroxy-L-glutamate:2-oxoglutarate aminotransferase (EC 2.6.1.23, 2.6.1.1), encoded by AAA028K15_AnnotatedGenome.CDS.591.

Tryptophan synthesis
- H+ + 1-(2-carboxyphenylamino)-1-deoxyribulose 5-phosphate => H2O + CO2 + Indoleglycerol phosphate in the cytoplasm. 1-(2-Carboxyphenylamino)-1-deoxy-D-ribulose-5-phosphate (EC 4.1.1.48), encoded by AAA028K15_AnnotatedGenome.CDS.585.

Common Pathway For Synthesis of Aromatic Compounds (DAHP synthase to chorismate)|Chorismate Synthesis|Quinate degradation
- 5-Dehydroquinate => H2O + 3-Dehydroshikimate in the cytoplasm. 3-Dehydroquinate hydro-lyase (EC 4.2.1.10), encoded by AAA028K15_AnnotatedGenome.CDS.839.

Polyprenyl Diphosphate Biosynthesis|Isoprenoid Biosynthesis
- Isopentenyldiphosphate + Farnesyldiphosphate => PPi + trans,trans,cis-Geranylgeranyl diphosphate in the cytoplasm. Farnesyl diphosphate:Isopentenyl diphosphate farnesyl transferase (EC 2.5.1.-), encoded by AAA028K15_AnnotatedGenome.CDS.589 or AAA028K15_AnnotatedGenome.CDS.590.
- 7 Isopentenyldiphosphate + trans,trans,cis-Geranylgeranyl diphosphate => 7 PPi + Bactoprenyl diphosphate in the cytoplasm. di-trans,poly-cis-Decaprenyl-diphosphate:isopentenyl-diphosphate (EC 2.5.1.31), encoded by AAA028K15_AnnotatedGenome.CDS.589 or AAA028K15_AnnotatedGenome.CDS.590.

Biogenesis of c-type cytochromes|YgfZ|TCA Cycle|Glyoxylate bypass|Homogentisate pathway of aromatic compound degradation|Glyoxylate Synthesis|Propionate-CoA to Succinate Module|Serine-glyoxylate cycle
- Isocitrate <=> H2O + cis-Aconitate in the cytoplasm. isocitrate hydro-lyase (EC 4.2.1.3), encoded by unknown gene and AAA028K15_AnnotatedGenome.CDS.801.

Experimental tye|Zinc regulated enzymes|Heme and Siroheme Biosynthesis
- 2 5-Aminolevulinate => H+ + 2 H2O + Porphobilinogen in the cytoplasm. 5-Aminolevulinate hydro-lyase(adding 5-aminolevulinate and (EC 4.2.1.24), encoded by AAA028K15_AnnotatedGenome.CDS.474.

Pyruvate metabolism I: anaplerotic reactions, PEP
- NADP + L-Malate => NADPH + CO2 + Pyruvate in the cytoplasm. (S)-Malate:NADP+ oxidoreductase(oxaloacetate-decarboxylating) (EC 1.1.1.38, 1.1.1.39, 1.1.1.40, 4.1.1.3), encoded by AAA028K15_AnnotatedGenome.CDS.649.

Glutamine, Glutamate, Aspartate and Asparagine Biosynthesis|Ammonia assimilation
- NADP + 2 L-Glutamate <=> H+ + NADPH + L-Glutamine + 2-Oxoglutarate in the cytoplasm. L-Glutamate:NADP+ oxidoreductase (transaminating) (EC 1.4.1.13), encoded by AAA028K15_AnnotatedGenome.CDS.511 and AAA028K15_AnnotatedGenome.CDS.512.

N-linked Glycosylation in Bacteria|Lactose and Galactose Uptake and Utilization|Lacto-N-Biose I and Galacto-N-Biose Metabolic Pathway|Rhamnose containing glycans|linker unit-arabinogalactan synthesis
- UDP-N-acetylglucosamine <=> UDP-N-acetyl-D-galactosamine in the cytoplasm. UDP-N-acetyl-D-glucosamine 4-epimerase (EC 5.1.3.7), encoded by AAA028K15_AnnotatedGenome.CDS.733.
- UDP-glucose <=> UDP-galactose in the cytoplasm. UDPglucose 4-epimerase (EC 5.1.3.2), encoded by AAA028K15_AnnotatedGenome.CDS.733.

pyrimidine conversions
- ATP + NH3 + UTP <=> 2 H+ + Phosphate + ADP + CTP in the cytoplasm. UTP:ammonia ligase(ADP-forming) (EC 6.3.4.2), encoded by AAA028K15_AnnotatedGenome.CDS.620.
- H2O + ATP + L-Glutamine + UTP => 2 H+ + Phosphate + ADP + CTP + L-Glutamate in the cytoplasm. UTP:ammonia ligase(ADP-forming) (EC 6.3.4.2), encoded by AAA028K15_AnnotatedGenome.CDS.620.

NAD and NADP cofactor biosynthesis global|NAD regulation
- ATP + NH3 + Deamido-NAD => NAD + PPi + AMP in the cytoplasm. Deamino-NAD+:ammonia ligase (AMP-forming) (EC 6.3.1.5), encoded by AAA028K15_AnnotatedGenome.CDS.458.

Leucine Degradation and HMG-CoA Metabolism|Branched chain amino acid degradation regulons|Polyhydroxybutyrate metabolism|Pterin metabolism 3|HMG CoA Synthesis
- CoA + H+ + ATP + Acetoacetate => PPi + AMP + Acetoacetyl-CoA in the cytoplasm. Acetoacetate:CoA ligase (AMP-forming) (EC 6.2.1.16), encoded by (AAA028K15_AnnotatedGenome.CDS.653 or AAA028K15_AnnotatedGenome.CDS.468 or AAA028K15_AnnotatedGenome.CDS.595 or AAA028K15_AnnotatedGenome.CDS.431) and unknown gene.

Pseudomonas quinolone signal PQS|Chorismate: Intermediate for synthesis of PAPA antibiotics, PABA, anthranilate, 3-hydroxyanthranilate and more.|Tryptophan synthesis
- NH3 + Chorismate => H+ + H2O + Pyruvate + Anthranilate in the cytoplasm. Chorismate pyruvate-lyase (amino-accepting) (EC 4.1.3.27), encoded by unknown gene and AAA028K15_AnnotatedGenome.CDS.700.
- L-Glutamine + Chorismate => H+ + L-Glutamate + Pyruvate + Anthranilate in the cytoplasm. Chorismate pyruvate-lyase (amino-accepting) (EC 4.1.3.27), encoded by unknown gene and AAA028K15_AnnotatedGenome.CDS.700.

Purine Utilization
- NAD + H2O + HYXN <=> H+ + NADH + XAN in the cytoplasm. Xanthine:NAD+ oxidoreductase (EC 1.17.1.4, 1.1.1.204), encoded by AAA028K15_AnnotatedGenome.CDS.550 or (AAA028K15_AnnotatedGenome.CDS.593 or AAA028K15_AnnotatedGenome.CDS.552) or AAA028K15_AnnotatedGenome.CDS.551.
- NAD + H2O + XAN => H+ + NADH + Urate in the cytoplasm. xanthine:NAD+ oxidoreductase (EC 1.17.1.4, 1.1.1.204), encoded by AAA028K15_AnnotatedGenome.CDS.550 and (AAA028K15_AnnotatedGenome.CDS.593 or AAA028K15_AnnotatedGenome.CDS.552) and AAA028K15_AnnotatedGenome.CDS.551.

Ribosome biogenesis bacterial|tRNA modification Bacteria|rRNA modification Bacteria
- Uracil + ribose-5-phosphate => H2O + Pseudouridine 5'-phosphate in the cytoplasm. Uracil hydro-lyase (adding D-ribose 5-phosphate) (EC 4.2.1.70), encoded by unknown genes and AAA028K15_AnnotatedGenome.CDS.613.

Glycolysis and Gluconeogenesis, including Archaeal enzymes|Calvin-Benson cycle
- NAD + Phosphate + Glyceraldehyde3-phosphate <=> NADH + 1,3-Bisphospho-D-glycerate in the cytoplasm. D-Glyceraldehyde-3-phosphate:NAD+ oxidoreductase(phosphorylating) (EC 1.2.1.12, 1.2.1.13, 1.2.1.59), encoded by AAA028K15_AnnotatedGenome.CDS.562.

TCA Cycle
- Citrate <=> Isocitrate in the cytoplasm. citrate hydro-lyase (EC 4.2.1.3), encoded by unknown genes and AAA028K15_AnnotatedGenome.CDS.801.
- Citrate <=> H2O + cis-Aconitate in the cytoplasm. citrate hydro-lyase (EC 4.2.1.3, 4.2.1.4), encoded by unknown gene and AAA028K15_AnnotatedGenome.CDS.801.

Perosamine Synthesis Vibrio|Colanic acid biosynthesis
- GDP-mannose => H2O + GDP-4-dehydro-D-rhamnose in the cytoplasm. GDPmannose 4,6-hydro-lyase (EC 4.2.1.47), encoded by AAA028K15_AnnotatedGenome.CDS.834.

Branched-Chain Amino Acid Biosynthesis|Leucine Biosynthesis
- 2-Isopropylmalate <=> H2O + 2-Isopropylmaleate in the cytoplasm. 2-Isopropylmalate hydro-lyase (EC 4.2.1.33), encoded by AAA028K15_AnnotatedGenome.CDS.859 or AAA028K15_AnnotatedGenome.CDS.860.
- 3-Isopropylmalate <=> H2O + 2-Isopropylmaleate in the cytoplasm. 3-Isopropylmalate hydro-lyase (EC 4.2.1.33), encoded by AAA028K15_AnnotatedGenome.CDS.860 and AAA028K15_AnnotatedGenome.CDS.859.

Calvin-Benson cycle|Pyridoxin (Vitamin B6) Biosynthesis|Glutaredoxins|Redox-dependent regulation of nucleus processes|Glycolysis and Gluconeogenesis|Entner-Doudoroff Pathway
- NAD + H2O + D-Erythrose4-phosphate => 2 H+ + NADH + 4-Phosphoerythronate in the cytoplasm. D-erythrose 4-phosphate:NAD+ oxidoreductase (EC 1.2.1.72), encoded by AAA028K15_AnnotatedGenome.CDS.562.

Proline Synthesis|Proline, 4-hydroxyproline uptake and utilization
- H+ + ATP + L-Glutamate <=> ADP + L-Glutamyl 5-phosphate in the cytoplasm. ATP:L-glutamate 5-phosphotransferase (EC 2.7.2.11), encoded by AAA028K15_AnnotatedGenome.CDS.667.

Oxidative stress
- 4 H+ + O2 + 4 Fe2+ <=> 2 H2O + 4 fe3 in the cytoplasm. Fe(II):oxygen oxidoreductase (EC 1.16.3.1), encoded by AAA028K15_AnnotatedGenome.CDS.856.

Methionine Biosynthesis
- L-Homoserine + Acetyl-CoA => CoA + O-Acetyl-L-homoserine in the cytoplasm. Acetyl-CoA:L-homoserine O-acetyltransferase (EC 2.3.1.31), encoded by AAA028K15_AnnotatedGenome.CDS.432.

Fatty Acid Biosynthesis FASII|Na+ translocating decarboxylases and related biotin-dependent enzymes
- Acetyl-CoA + Carboxybiotin-carboxyl-carrier protein => Malonyl-CoA + Holo-[carboxylase] in the cytoplasm. Acetyl-CoA:carbon-dioxide ligase (ADP-forming) (EC 6.4.1.2), encoded by AAA028K15_AnnotatedGenome.CDS.783 and AAA028K15_AnnotatedGenome.CDS.783.

Histidine Biosynthesis
- D-erythro-imidazol-glycerol-phosphate => H2O + imidazole acetol-phosphate in the cytoplasm. D-erythro-1-(Imidazol-4-yl)glycerol 3-phosphate hydro-lyase (EC 4.2.1.19), encoded by AAA028K15_AnnotatedGenome.CDS.706.
- H+ + L-Glutamate + D-erythro-imidazol-glycerol-phosphate + AICAR => L-Glutamine + phosphoribulosylformimino-AICAR-phosphate in the cytoplasm. Imidazole-glycerol-3-phosphate synthase (EC 2.4.2.-, 4.1.3.-, 4.3.2.10), encoded by AAA028K15_AnnotatedGenome.CDS.703 and AAA028K15_AnnotatedGenome.CDS.705.

Nonmevalonate Branch of Isoprenoid Biosynthesis|Isoprenoid Biosynthesis
- H+ + NADH + 2-C-methyl-D-erythritol2-4-cyclodiphosphate => NAD + H2O + 1-Hydroxy-2-methyl-2-butenyl 4-diphosphate in the cytoplasm. MECDPDH, encoded by AAA028K15_AnnotatedGenome.CDS.644.

Methanogenesis
- 5,10-Methylenetetrahydromethanopterin + Reduced coenzyme F420 <=> 5-Methyl-H4MPT + Coenzyme F420 in the cytoplasm. 5,10-Methylenetetrahydromethanopterin:coenzyme-F420 oxidoreductase (EC 1.5.99.11), encoded by AAA028K15_AnnotatedGenome.CDS.592.

Glyoxylate bypass|Glyoxylate Synthesis
- CoA + H+ + Citrate => H2O + Oxaloacetate + Acetyl-CoA in the cytoplasm. Citrate oxaloacetate-lyase ((pro-3S)-CH2COO- -> acetyl-CoA) (EC 2.3.3.1, 2.3.3.3, 4.1.3.7), encoded by AAA028K15_AnnotatedGenome.CDS.782.

HMG CoA Synthesis
- CoA + H+ + ATP + Palmitate => PPi + AMP + Palmitoyl-CoA in the cytoplasm. Palmitate:CoA ligase (AMP-forming) (EC 6.2.1.3), encoded by AAA028K15_AnnotatedGenome.CDS.653 or AAA028K15_AnnotatedGenome.CDS.468 or AAA028K15_AnnotatedGenome.CDS.595 or AAA028K15_AnnotatedGenome.CDS.431.

Purine Utilization|Purine conversions
- H+ + H2O + Guanine => NH3 + XAN in the cytoplasm. Guanine aminohydrolase (EC 3.5.4.3), encoded by AAA028K15_AnnotatedGenome.CDS.453.

Sodium Hydrogen Antiporter
- H+ [cytoplasm] + Na+ [extracellular] <=> H+ [extracellular] + Na+ [cytoplasm]. Proton sodium antiport, encoded by AAA028K15_AnnotatedGenome.CDS.646.

Glycerate metabolism|Glycolysis and Gluconeogenesis, including Archaeal enzymes|Pyruvate metabolism I: anaplerotic reactions, PEP|Glycolysis and Gluconeogenesis|Fermentations: Mixed acid|Entner-Doudoroff Pathway
- ATP + Pyruvate <=> ADP + Phosphoenolpyruvate in the cytoplasm. ATP:pyruvate O2-phosphotransferase (EC 2.7.1.40), encoded by AAA028K15_AnnotatedGenome.CDS.558.

Polyamine Metabolism|Putrescine utilization pathways
- NAD + H2O + 4-Aminobutanal => 2 H+ + NADH + GABA in the cytoplasm. 4-aminobutanal:NAD+ 1-oxidoreductase (EC 1.2.1.19, 1.2.1.3), encoded by AAA028K15_AnnotatedGenome.CDS.682 or AAA028K15_AnnotatedGenome.CDS.772.

Terminal cytochrome C oxidases|Copper homeostasis|Terminal cytochrome C oxidases copy
- H2O [cytoplasm] + ATP [cytoplasm] + Cu2+ [extracellular] => H+ [cytoplasm] + Phosphate [cytoplasm] + ADP [cytoplasm] + Cu2+ [cytoplasm]. Copper transport via ABC system, encoded by AAA028K15_AnnotatedGenome.CDS.526.
- H2O [cytoplasm] + ATP [cytoplasm] + Cu2+ [cytoplasm] => H+ [cytoplasm] + Phosphate [cytoplasm] + ADP [cytoplasm] + Cu2+ [extracellular]. Copper export via ATPase (EC 3.6.3.-, 3.6.3.4, 3.A.3.-.-), encoded by AAA028K15_AnnotatedGenome.CDS.526.

Glycerate metabolism|Glycine and Serine Utilization|D-galactarate, D-glucarate and D-glycerate catabolism|Allantoin degradation|Photorespiration (oxidative C2 cycle)|Allantoin Utilization|Glycerolipid and Glycerophospholipid Metabolism in Bacteria|Serine-glyoxylate cycle
- ATP + Glycerate <=> ADP + 3-Phosphoglycerate in the cytoplasm. ATP:(R)-glycerate 3-phosphotransferase (EC 2.7.1.31), encoded by AAA028K15_AnnotatedGenome.CDS.846.

Arginine Deiminase Pathway|Arginine Biosynthesis extended|Arginine Biosynthesis|Arginine and Ornithine Degradation
- Ornithine + Carbamoylphosphate => 2 H+ + Phosphate + Citrulline in the cytoplasm. Carbamoyl-phosphate:L-ornithine carbamoyltransferase (EC 2.1.3.3), encoded by AAA028K15_AnnotatedGenome.CDS.635.

Glycolysis and Gluconeogenesis, including Archaeal enzymes|Calvin-Benson cycle|YgfZ|Glycolysis and Gluconeogenesis|Entner-Doudoroff Pathway
- H+ + ATP + 3-Phosphoglycerate <=> ADP + 1,3-Bisphospho-D-glycerate in the cytoplasm. ATP:3-phospho-D-glycerate 1-phosphotransferase (EC 2.7.2.3), encoded by AAA028K15_AnnotatedGenome.CDS.561.

Glycolysis and Gluconeogenesis, including Archaeal enzymes|Calvin-Benson cycle|MLST|Dihydroxyacetone kinases|Glycolysis and Gluconeogenesis
- Glyceraldehyde3-phosphate <=> Glycerone-phosphate in the cytoplasm. D-Glyceraldehyde-3-phosphate ketol-isomerase (EC 5.3.1.1), encoded by AAA028K15_AnnotatedGenome.CDS.560.

Glycine and Serine Utilization|Serine Biosynthesis
- H2O + phosphoserine => H+ + Phosphate + L-Serine in the cytoplasm. L-O-Phosphoserine phosphohydrolase (EC 3.1.3.3), encoded by AAA028K15_AnnotatedGenome.CDS.610.

Choline and Betaine Uptake and Betaine Biosynthesis
- NAD + Choline <=> H+ + NADH + Betaine aldehyde in the cytoplasm. choline dehydrogenase (EC 1.1.1.1), encoded by AAA028K15_AnnotatedGenome.CDS.427.

polyprenyl synthesis|Nonmevalonate Branch of Isoprenoid Biosynthesis|Teichoic and lipoteichoic acids biosynthesis|Isoprenoid Biosynthesis
- CTP + 2-C-methyl-D-erythritol4-phosphate <=> PPi + 4--cytidine5-diphospho-2-C-methyl-D-erythritol in the cytoplasm. CTP: 2-C-Methyl-D-erythritol 4-phosphate cytidylyltransferase (EC 2.7.7.60), encoded by AAA028K15_AnnotatedGenome.CDS.522.

Peptidoglycan Biosynthesis|Peptidoglycan Biosynthesis 2
- ATP + 2 D-Alanine => H+ + Phosphate + Ala-Ala + ADP in the cytoplasm. D-AlanineD-Alanine ligase (ADP-forming) (EC 6.3.2.4), encoded by AAA028K15_AnnotatedGenome.CDS.509.